Latilactobacillus_sakei_ELA214064_testmultiplegenomes (TheMEMOLab/SalmonMicrobialGenomeAtlas_SMGA): Lysine biosynthesis
Organism: Latilactobacillus sakei
4 reactions and 2 genes.
The model file names no subsystems; reactions are grouped by the subsystem or pathway that their identifiers have in BiGG, VMH, KEGG or MetaCyc, so a group may be only a fragment of its pathway.

1. N Succinyl LL 2 6 diaminoheptanedioate amidohydrolase (R_rxn01973), EC 3.5.1.18
   H2O + N-Succinyl-LL-2,6-diaminoheptanedioate <-> Succinate + LL-2,6-Diaminoheptanedioate  (cytosol)
   Genes: Latilactobacillus_sakei_ELA214064__testmultiplegenomes.RAST.CDS.1159

2. UDP N acetylmuramoyl L alanyl D glutamate L meso 2 6 diaminoheptanedioate gamma ligase ADP forming (R_rxn02011), EC 6.3.2.13
   ATP + UDP-N-acetylmuramoyl-L-alanyl-D-glutamate + 26dap_M -> H+ + ADP + Phosphate + UDP-N-acetylmuramoyl-L-alanyl-D-gamma-glutamyl-meso-2,6-diaminopimelate  (cytosol)
   Genes: unknown gene

3. UDP N acetylmuramoyl L alanyl D glutamyl meso 2 6 diaminoheptanedioate D alanyl D alanine ligaseADP forming (R_rxn03164), EC 6.3.2.10, 6.3.2.15
   ATP + D-Alanyl-D-alanine + UDP-N-acetylmuramoyl-L-alanyl-D-gamma-glutamyl-meso-2,6-diaminopimelate -> H+ + ADP + Phosphate + UDP-N-acetylmuramoyl-L-alanyl-D-glutamyl-meso-2,6-diaminopimeloyl-D-alanyl-D-alanine  (cytosol)
   Genes: Latilactobacillus_sakei_ELA214064__testmultiplegenomes.RAST.CDS.1232

4. R04336 (R_rxn03012), EC 3.5.99.-
   l2a6o -> H2O + H+ + 2,3,4,5-Tetrahydrodipicolinate  (cytosol)
   Genes: unknown gene